One subsystem of iAL1080 - Vreelandella boliviensis LC1 genome-scale metabolic model (liandut/iAL1080_ModelQCer), a genome-scale metabolic model of Vreelandella boliviensis LC1: 197 reactions and 135 genes (part 1 of 2).
The model file names no subsystems; reactions are grouped by the subsystem or pathway that their identifiers have in BiGG, VMH, KEGG or MetaCyc, so a group may be only a fragment of its pathway.

1. 1,2 diacylglycerol transport via flipping (periplasm to cytoplasm, n-C14:0)
   1,2-Diacyl-sn-glycerol (ditetradecanoyl, n-C14:0) [periplasm] -> 1,2-Diacyl-sn-glycerol (ditetradecanoyl, n-C14:0) [cytosol]
   MetaNetX MNXR94676

2. 1,2 diacylglycerol transport via flipping (periplasm to cytoplasm, n-C16:0)
   1,2-Diacyl-sn-glycerol (dihexadecanoyl, n-C16:0) [periplasm] -> 1,2-Diacyl-sn-glycerol (dihexadecanoyl, n-C16:0) [cytosol]
   MetaNetX MNXR94678

3. 1,2 diacylglycerol transport via flipping (periplasm to cytoplasm, n-C18:0)
   1,2-Diacyl-sn-glycerol (dioctadecanoyl, n-C18:0) [periplasm] -> 1,2-Diacyl-sn-glycerol (dioctadecanoyl, n-C18:0) [cytosol]
   MetaNetX MNXR94680

4. 1,2 diacylglycerol transport via flipping (periplasm to cytoplasm, n-C18:1)
   1,2-Diacyl-sn-glycerol (dioctadec-11-enoyl, n-C18:1) [periplasm] -> 1,2-Diacyl-sn-glycerol (dioctadec-11-enoyl, n-C18:1) [cytosol]
   MetaNetX MNXR94681

5. 2 5 diketo D gluconate transport via proton symport  reversible  periplasm
   2,5-diketo-D-gluconate [periplasm] + H+ [periplasm] <-> 2,5-diketo-D-gluconate [cytosol] + H+ [cytosol]

6. 2-Acyl-sn-glycero-3-phosphoethanolamine (n-C12:0) transporter via facilitated diffusion (periplasm)
   2-Acyl-sn-glycero-3-phosphoethanolamine (n-C12:0) [periplasm] -> 2-Acyl-sn-glycero-3-phosphoethanolamine (n-C12:0) [cytosol]
   MetaNetX MNXR94750

7. 2-Acyl-sn-glycero-3-phosphoethanolamine (n-C14:0) transporter via facilitated diffusion (periplasm)
   2-Acyl-sn-glycero-3-phosphoethanolamine (n-C14:0) [periplasm] -> 2-Acyl-sn-glycero-3-phosphoethanolamine (n-C14:0) [cytosol]
   MetaNetX MNXR94751

8. 2-Acyl-sn-glycero-3-phosphoethanolamine (n-C14:1) transporter via facilitated diffusion (periplasm)
   2-Acyl-sn-glycero-3-phosphoethanolamine (n-C14:1) [periplasm] -> 2-Acyl-sn-glycero-3-phosphoethanolamine (n-C14:1) [cytosol]
   MetaNetX MNXR94752

9. 2-Acyl-sn-glycero-3-phosphoethanolamine (n-C16:0) transporter via facilitated diffusion (periplasm)
   2-Acyl-sn-glycero-3-phosphoethanolamine (n-C16:0) [periplasm] -> 2-Acyl-sn-glycero-3-phosphoethanolamine (n-C16:0) [cytosol]
   MetaNetX MNXR94753

10. 2-Acyl-sn-glycero-3-phosphoethanolamine (n-C16:1) transporter via facilitated diffusion (periplasm)
   2-Acyl-sn-glycero-3-phosphoethanolamine (n-C16:1) [periplasm] -> 2-Acyl-sn-glycero-3-phosphoethanolamine (n-C16:1) [cytosol]
   MetaNetX MNXR94754

11. 2-Acyl-sn-glycero-3-phosphoethanolamine (n-C18:0) transporter via facilitated diffusion (periplasm)
   2-Acyl-sn-glycero-3-phosphoethanolamine (n-C18:0) [periplasm] -> 2-Acyl-sn-glycero-3-phosphoethanolamine (n-C18:0) [cytosol]
   MetaNetX MNXR94755

12. 2-Acyl-sn-glycero-3-phosphoethanolamine (n-C18:1) transporter via facilitated diffusion (periplasm)
   2-Acyl-sn-glycero-3-phosphoethanolamine (n-C18:1) [periplasm] -> 2-Acyl-sn-glycero-3-phosphoethanolamine (n-C18:1) [cytosol]
   MetaNetX MNXR94756

13. 2-Acyl-sn-glycero-3-phosphoglycerol (n-C12:0) transporter via facilitated diffusion (periplasm)
   2-Acyl-sn-glycero-3-phosphoglycerol (n-C12:0) [periplasm] -> 2-Acyl-sn-glycero-3-phosphoglycerol (n-C12:0) [cytosol]
   MetaNetX MNXR94764

14. 2-Acyl-sn-glycero-3-phosphoglycerol (n-C14:0) transporter via facilitated diffusion (periplasm)
   2-Acyl-sn-glycero-3-phosphoglycerol (n-C14:0) [periplasm] -> 2-Acyl-sn-glycero-3-phosphoglycerol (n-C14:0) [cytosol]
   MetaNetX MNXR94765

15. 2-Acyl-sn-glycero-3-phosphoglycerol (n-C14:1) transporter via facilitated diffusion (periplasm)
   2-Acyl-sn-glycero-3-phosphoglycerol (n-C14:1) [periplasm] -> 2-Acyl-sn-glycero-3-phosphoglycerol (n-C14:1) [cytosol]
   MetaNetX MNXR94766

16. 2-Acyl-sn-glycero-3-phosphoglycerol (n-C16:0) transporter via facilitated diffusion (periplasm)
   2-Acyl-sn-glycero-3-phosphoglycerol (n-C16:0) [periplasm] -> 2-Acyl-sn-glycero-3-phosphoglycerol (n-C16:0) [cytosol]
   MetaNetX MNXR94767

17. 2-Acyl-sn-glycero-3-phosphoglycerol (n-C16:1) transporter via facilitated diffusion (periplasm)
   2-Acyl-sn-glycero-3-phosphoglycerol (n-C16:1) [periplasm] -> 2-Acyl-sn-glycero-3-phosphoglycerol (n-C16:1) [cytosol]
   MetaNetX MNXR94768

18. 2-Acyl-sn-glycero-3-phosphoglycerol (n-C18:0) transporter via facilitated diffusion (periplasm)
   2-Acyl-sn-glycero-3-phosphoglycerol (n-C18:0) [periplasm] -> 2-Acyl-sn-glycero-3-phosphoglycerol (n-C18:0) [cytosol]
   MetaNetX MNXR94769

19. 2-Acyl-sn-glycero-3-phosphoglycerol (n-C18:1) transporter via facilitated diffusion (periplasm)
   2-Acyl-sn-glycero-3-phosphoglycerol (n-C18:1) [periplasm] -> 2-Acyl-sn-glycero-3-phosphoglycerol (n-C18:1) [cytosol]
   MetaNetX MNXR94770

20. H+/Isovalerate symport (periplasm)
   3-Methylbutanoic acid [periplasm] + H+ [periplasm] -> 3-Methylbutanoic acid [cytosol] + H+ [cytosol]
   Genes: EHJ92902_1
   MetaNetX MNXR94916

21. Na+/Isovalerate symport (periplasm)
   3-Methylbutanoic acid [periplasm] + Sodium [periplasm] -> 3-Methylbutanoic acid [cytosol] + Sodium [cytosol]
   Genes: EHJ92902_1
   MetaNetX MNXR94917

22. Acetoacetate transport via proton symport  (periplasm)
   Acetoacetate [periplasm] + H+ [periplasm] <-> Acetoacetate [cytosol] + H+ [cytosol]
   Genes: EHJ92981_1
   MetaNetX MNXR95207

23. Acetaldehyde reversible transport (periplasm)
   Acetaldehyde [periplasm] <-> Acetaldehyde [cytosol]
   Genes: none (spontaneous)
   MetaNetX MNXR95212

24. Citrate transport via sodium symport  periplasm
   Cis-Aconitate [periplasm] + Sodium [periplasm] -> Cis-Aconitate [cytosol] + Sodium [cytosol]
   Genes: EHJ94406_1 and EHJ94475_1 and EHJ94476_1

25. Cisaconitate transport periplasm
   Cis-Aconitate [periplasm] -> Cis-Aconitate [cytosol]
   Genes: EHJ94474_1 and EHJ94476_1
   MetaNetX MNXR95381

26. O-Acetyl-L-serine export via facilitated transport
   O-Acetyl-L-serine [cytosol] -> O-Acetyl-L-serine [periplasm]
   Genes: EHJ92108_1 or EHJ92858_1 or EHJ92984_1 or EHJ93469_1
   Rhea 29659, 29660; MetaNetX MNXR95416

27. Acetate reversible transport via proton symport (periplasm)
   Acetate [periplasm] + H+ [periplasm] <-> Acetate [cytosol] + H+ [cytosol]
   Genes: EHJ92902_1
   MetaNetX MNXR95429

28. Na+/Acetate symport (periplasm)
   Acetate [periplasm] + Sodium [periplasm] -> Acetate [cytosol] + Sodium [cytosol]
   Genes: EHJ92902_1
   MetaNetX MNXR95430

29. Adenine transport via proton symport (reversible) (periplasm)
   Adenine [periplasm] + H+ [periplasm] <-> Adenine [cytosol] + H+ [cytosol]
   Genes: EHJ91926_1
   Rhea 28719, 28720; MetaNetX MNXR95446

30. Quorum signal AI-2 exporter
   (2R,4S)-2-methyl-2,3,3,4-tetrahydroxytetrahydrofuran [cytosol] -> (2R,4S)-2-methyl-2,3,3,4-tetrahydroxytetrahydrofuran [periplasm]
   Genes: EHJ92328_1

31. D-alanyl-D-alanine (DalaDala) transport via ABC system (periplasm)
   D-Alanyl-D-alanine [periplasm] + ATP [cytosol] + H2O [cytosol] -> ADP [cytosol] + D-Alanyl-D-alanine [cytosol] + H+ [cytosol] + Phosphate [cytosol]
   Genes: EHJ93724_1 or (EHJ92037_1 and EHJ93725_1) or (EHJ92495_1 and EHJ93724_1) or (EHJ92036_1 and EHJ92037_1 and EHJ93626_1 and EHJ93627_1) or (EHJ92037_1 and EHJ92038_1 and EHJ93626_1 and EHJ93627_1) or (EHJ92037_1 and EHJ92038_1 and EHJ93627_1 and EHJ93628_1) or (EHJ92037_1 and EHJ93626_1 and EHJ93627_1 and EHJ93725_1) or (EHJ92037_1 and EHJ92038_1 and EHJ93626_1 and EHJ93627_1 and EHJ93628_1)
   MetaNetX MNXR95677

32. L-alanine transport via ABC system (periplasm)
   L-Alanine [periplasm] + ATP [cytosol] + H2O [cytosol] -> ADP [cytosol] + L-Alanine [cytosol] + H+ [cytosol] + Phosphate [cytosol]
   MetaNetX MNXR95703

33. L-alanine transport in via sodium symport (periplasm)
   L-Alanine [periplasm] + Sodium [periplasm] -> L-Alanine [cytosol] + Sodium [cytosol]
   Genes: EHJ92446_1
   Rhea 29283, 29284; MetaNetX MNXR95692

34. Allantoin transport in via proton symport (periplasm)
   Allantoin [periplasm] + H+ [periplasm] <-> Allantoin [cytosol] + H+ [cytosol]
   MetaNetX MNXR95770

35. Arsenite transporter via sodium antiport (periplasm)
   Arsenite [cytosol] + Sodium [periplasm] -> Arsenite [periplasm] + Sodium [cytosol]
   Genes: EHJ92239_1
   MetaNetX MNXR96071

36. L-aspartate transport via ABC system (periplasm), EC 3.6.3.21
   L-Aspartate [periplasm] + ATP [cytosol] + H2O [cytosol] -> ADP [cytosol] + L-Aspartate [cytosol] + H+ [cytosol] + Phosphate [cytosol]
   Genes: EHJ94273_1 or EHJ94762_1 or EHJ94763_1 or (EHJ92688_1 and EHJ94762_1) or (EHJ92688_1 and EHJ94763_1) or (EHJ94442_1 and EHJ94443_1 and EHJ94444_1 and EHJ94445_1)
   Rhea 29039, 29040; MetaNetX MNXR96103

37. L-aspartate uptake via facillitated diffusion
   L-Aspartate [periplasm] <-> L-Aspartate [cytosol]

38. Transport of (r)-3-hydroxybutanoate [extraorganism-cytosol](passive)
   (R)-3-Hydroxybutanoate [periplasm] + H+ [periplasm] -> (R)-3-Hydroxybutanoate [cytosol] + H+ [cytosol]
   MetaNetX MNXR96249

39. Butanediol  pasive diffusion
   R R 2 3 Butanediol [periplasm] <-> R R 2 3 Butanediol [cytosol]

40. Butanesulfonate transport via ABC system (periplasm)
   ATP [cytosol] + Butanesulfonate [periplasm] + H2O [cytosol] -> ADP [cytosol] + Butanesulfonate [cytosol] + H+ [cytosol] + Phosphate [cytosol]
   MetaNetX MNXR96350

41. Butyrate transport via proton symport, reversible (periplasm)
   Butyrate (n-C4:0) [periplasm] + H+ [periplasm] <-> Butyrate (n-C4:0) [cytosol] + H+ [cytosol]
   Genes: EHJ92902_1 or EHJ92981_1
   MetaNetX MNXR96353

42. Butyrate transport via sodium symport (periplasm)
   Butyrate (n-C4:0) [periplasm] + Sodium [periplasm] -> Butyrate (n-C4:0) [cytosol] + Sodium [cytosol]
   Genes: EHJ92902_1
   MetaNetX MNXR96354

43. Benzoate transport in via proton symport (periplasm)
   Benzoate [periplasm] + H+ [periplasm] <-> Benzoate [cytosol] + H+ [cytosol]
   MetaNetX MNXR96371

44. Calcium transport via ABC system (periplasm), EC 3.6.3.-, 3.6.3.8
   ATP [cytosol] + Calcium [periplasm] + H2O [cytosol] -> ADP [cytosol] + Calcium [cytosol] + H+ [cytosol] + Phosphate [cytosol]
   Genes: EHJ91790_1
   Rhea 18105, 18106; MetaNetX MNXR96434

45. Cadmium (Cd+2) transport out via proton antiport (periplasm)
   Cadmium [cytosol] + H+ [periplasm] + Potassium [periplasm] -> Cadmium [periplasm] + H+ [cytosol] + Potassium [cytosol]
   Genes: EHJ91151_1 or EHJ91546_1 or EHJ92265_1 or (EHJ91151_1 and EHJ91546_1)
   MetaNetX MNXR96498

46. L-Cysteinylglycine (Cys-Gly) transport via ABC system (periplasm)
   ATP [cytosol] + Cys Gly [periplasm] + H2O [cytosol] -> ADP [cytosol] + Cys Gly [cytosol] + H+ [cytosol] + Phosphate [cytosol]
   Genes: (EHJ92037_1 and EHJ93725_1) or (EHJ92036_1 and EHJ92037_1 and EHJ93626_1 and EHJ93627_1) or (EHJ92037_1 and EHJ92038_1 and EHJ93626_1 and EHJ93627_1) or (EHJ92037_1 and EHJ92038_1 and EHJ93627_1 and EHJ93628_1) or (EHJ92037_1 and EHJ93626_1 and EHJ93627_1 and EHJ93725_1) or (EHJ92037_1 and EHJ92038_1 and EHJ93626_1 and EHJ93627_1 and EHJ93628_1)
   MetaNetX MNXR96656

47. Cinnamic acid transport  diffusion  periplasm
   Trans-Cinnamate [cytosol] <-> Trans-Cinnamate [periplasm]

48. Citrate transport via sodium symport  periplasm
   Citrate [periplasm] + Sodium [periplasm] -> Citrate [cytosol] + Sodium [cytosol]
   Genes: EHJ94406_1 and EHJ94475_1 and EHJ94476_1

49. Citrate transport periplasm
   Citrate [periplasm] -> Citrate [cytosol]
   Genes: EHJ94474_1 and EHJ94476_1
   Rhea 33183, 33184; MetaNetX MNXR96756

50. CO2 transporter via diffusion (periplasm)
   CO2 [periplasm] <-> CO2 [cytosol]
   Genes: none (spontaneous)
   MetaNetX MNXR96810

51. Cobalt transport out via proton antiporter (periplasm)
   Co2+ [cytosol] + H+ [periplasm] + Potassium [periplasm] -> Co2+ [periplasm] + H+ [cytosol] + Potassium [cytosol]
   Genes: EHJ91151_1 or EHJ91546_1 or EHJ92265_1 or (EHJ91151_1 and EHJ91546_1)
   MetaNetX MNXR96822

52. Conyferyl alcohol transport via diffusion   periplasm
   Coniferol [periplasm] <-> Coniferol [cytosol]
   MetaNetX MNXR96848

53. Cytosine transport in via proton symport (periplasm)
   Cytosine [periplasm] + H+ [periplasm] -> Cytosine [cytosol] + H+ [cytosol]
   Rhea 29935, 29936; MetaNetX MNXR96929

54. Copper transport via ABC system (periplasm), EC 3.6.3.4
   ATP [cytosol] + Copper [periplasm] + H2O [cytosol] -> ADP [cytosol] + Copper [cytosol] + H+ [cytosol] + Phosphate [cytosol]
   Genes: EHJ92893_1
   Rhea 10376, 10377; MetaNetX MNXR96952

55. D-alanine transport via ABC peptide transporter
   D-Alanine [periplasm] + ATP [cytosol] + H2O [cytosol] -> ADP [cytosol] + D-Alanine [cytosol] + H+ [cytosol] + Phosphate [cytosol]
   Genes: EHJ91458_1 and EHJ91460_1 and EHJ92565_1

56. Ethanolamine transport in via proton symport
   Ethanolamine [periplasm] + H+ [periplasm] -> Ethanolamine [cytosol] + H+ [cytosol]
   MetaNetX MNXR97975

57. Ethanol reversible transport via diffusion (periplasm)
   Ethanol [periplasm] <-> Ethanol [cytosol]
   Genes: none (spontaneous)
   Rhea 35267, 35268; MetaNetX MNXR97980

58. FAD transporter, periplasm
   Flavin adenine dinucleotide oxidized [cytosol] -> Flavin adenine dinucleotide oxidized [periplasm]
   Genes: EHJ91767_1

59. Formaldehyde transport via diffusion (periplasm)
   Formaldehyde [periplasm] <-> Formaldehyde [cytosol]
   Genes: none (spontaneous)
   MetaNetX MNXR99238

60. Iron (III) transport via ABC system (GTP) (periplasm)
   Iron (Fe3+) [periplasm] + GTP [cytosol] + H2O [cytosol] -> Iron (Fe3+) [cytosol] + GDP [cytosol] + H+ [cytosol] + Phosphate [cytosol]
   MetaNetX MNXR99513

61. Ferulate transport via diffusion   periplasm
   Ferulate [periplasm] <-> Ferulate [cytosol]
   MetaNetX MNXR99584

62. FMN transporter, periplasm
   FMN C17H19N4O9P [cytosol] -> FMN C17H19N4O9P [periplasm]
   Genes: EHJ91767_1

63. D-fructuronate transport via proton symport, reversible (periplasm)
   D-Fructuronate [periplasm] + H+ [periplasm] <-> D-Fructuronate [cytosol] + H+ [cytosol]
   Rhea 28871, 28872; MetaNetX MNXR99658

64. Fumarate transport via diffusion in (periplasm)
   Fumarate [periplasm] <-> Fumarate [cytosol]

65. Sn-glycerol-3-phosphocholine transport via ABC system (periplasm)
   ATP [cytosol] + Sn-Glycero-3-phosphocholine [periplasm] + H2O [cytosol] -> ADP [cytosol] + Sn-Glycero-3-phosphocholine [cytosol] + H+ [cytosol] + Phosphate [cytosol]
   MetaNetX MNXR99873

66. Sn-glycerol-3-phosphoethanolamine transport via ABC system (periplasm)
   ATP [cytosol] + Sn-Glycero-3-phosphoethanolamine [periplasm] + H2O [cytosol] -> ADP [cytosol] + Sn-Glycero-3-phosphoethanolamine [cytosol] + H+ [cytosol] + Phosphate [cytosol]
   MetaNetX MNXR99883

67. Sn-glycerol-3-phosphoglycerol transport via ABC system (periplasm)
   ATP [cytosol] + Glycerophosphoglycerol [periplasm] + H2O [cytosol] -> ADP [cytosol] + Glycerophosphoglycerol [cytosol] + H+ [cytosol] + Phosphate [cytosol]
   MetaNetX MNXR99885

68. Sn-glycerol-3-phosphoethanolamine transport via ABC system (periplasm)
   ATP [cytosol] + Sn-Glycero-3-phospho-1-inositol [periplasm] + H2O [cytosol] -> ADP [cytosol] + Sn-Glycero-3-phospho-1-inositol [cytosol] + H+ [cytosol] + Phosphate [cytosol]
   MetaNetX MNXR99887

69. Sn-glycerol-3-phosphoserine transport via ABC system (periplasm)
   ATP [cytosol] + Glycerophosphoserine [periplasm] + H2O [cytosol] -> ADP [cytosol] + Glycerophosphoserine [cytosol] + H+ [cytosol] + Phosphate [cytosol]
   MetaNetX MNXR99892

70. D-galactonate transport via proton symport (periplasm)
   D-Galactonate [periplasm] + H+ [periplasm] -> D-Galactonate [cytosol] + H+ [cytosol]
   Rhea 29835, 29836; MetaNetX MNXR99960

71. D-galacturonate transport via proton symport, reversible (periplasm)
   D-Galacturonate [periplasm] + H+ [periplasm] <-> D-Galacturonate [cytosol] + H+ [cytosol]
   Genes: EHJ92856_1 and EHJ93393_1 and EHJ93395_1
   MetaNetX MNXR100020

72. D-galactose transport via ABC system (periplasm), EC 3.6.3.17
   ATP [cytosol] + D-Galactose [periplasm] + H2O [cytosol] -> ADP [cytosol] + D-Galactose [cytosol] + H+ [cytosol] + Phosphate [cytosol]
   MetaNetX MNXR100023

73. D-glucuronate transport via proton symport, reversible (periplasm)
   D-Glucuronate [periplasm] + H+ [periplasm] <-> D-Glucuronate [cytosol] + H+ [cytosol]
   Genes: EHJ92856_1 and EHJ93393_1 and EHJ93395_1
   Rhea 28955, 28956; MetaNetX MNXR100234

74. D-glucose transport via ABC system (periplasm), EC 3.6.3.17
   ATP [cytosol] + D-Glucose [periplasm] + H2O [cytosol] -> ADP [cytosol] + D-Glucose [cytosol] + H+ [cytosol] + Phosphate [cytosol]
   MetaNetX MNXR100236

75. L-glutamine transport via ABC system (periplasm), EC 3.6.3.21
   ATP [cytosol] + L-Glutamine [periplasm] + H2O [cytosol] -> ADP [cytosol] + L-Glutamine [cytosol] + H+ [cytosol] + Phosphate [cytosol]
   Genes: (EHJ92686_1 and EHJ94674_1) or (EHJ94271_1 and EHJ94272_1 and EHJ94273_1)
   Rhea 29895, 29896; MetaNetX MNXR100258

76. L-glutamate transport via ABC system (periplasm), EC 3.6.3.21
   ATP [cytosol] + L-Glutamate [periplasm] + H2O [cytosol] -> ADP [cytosol] + L-Glutamate [cytosol] + H+ [cytosol] + Phosphate [cytosol]
   Genes: EHJ94273_1 or EHJ94762_1 or EHJ94763_1 or (EHJ92688_1 and EHJ94762_1) or (EHJ92688_1 and EHJ94763_1) or (EHJ94442_1 and EHJ94443_1 and EHJ94444_1 and EHJ94445_1)
   Rhea 29035, 29036; MetaNetX MNXR100299

77. L-glutamate transport via proton symport, reversible (periplasm)
   L-Glutamate [periplasm] + H+ [periplasm] <-> L-Glutamate [cytosol] + H+ [cytosol]
   Genes: EHJ94382_1 and EHJ94383_1
   MetaNetX MNXR100300

78. Na+/glutamate symport (periplasm)
   L-Glutamate [periplasm] + Sodium [periplasm] -> L-Glutamate [cytosol] + Sodium [cytosol]
   Genes: EHJ94382_1 and EHJ94383_1
   Rhea 29031, 29032; MetaNetX MNXR100285

79. Sn-Glycerol 2-phosphate transport via ABC system (periplasm)
   ATP [cytosol] + Glycerol 2-phosphate [periplasm] + H2O [cytosol] -> ADP [cytosol] + Glycerol 2-phosphate [cytosol] + H+ [cytosol] + Phosphate [cytosol]
   Rhea 34759, 34760; MetaNetX MNXR100318

80. Sn-Glycerol 3-phosphate transport via ABC system (periplasm), EC 3.6.3.20
   ATP [cytosol] + Glycerol 3-phosphate [periplasm] + H2O [cytosol] -> ADP [cytosol] + Glycerol 3-phosphate [cytosol] + H+ [cytosol] + Phosphate [cytosol]
   Genes: EHJ92125_1 and EHJ93976_1 and EHJ93977_1 and EHJ93978_1
   Rhea 21668, 21669; MetaNetX MNXR100320

81. Glycolate transport via proton symport, reversible (periplasm)
   Glycolate [periplasm] + H+ [periplasm] <-> Glycolate [cytosol] + H+ [cytosol]
   Rhea 29411, 29412; MetaNetX MNXR100334

82. Glycerol transport via channel (periplasm)
   Glycerol [cytosol] <-> Glycerol [periplasm]
   Genes: none (spontaneous)
   Rhea 29675, 29676; MetaNetX MNXR100343

83. Glycine transport in via sodium symport (periplasm)
   Glycine [periplasm] + Sodium [periplasm] -> Glycine [cytosol] + Sodium [cytosol]
   MetaNetX MNXR100351

84. Guanosine transport out via proton antiport (periplasm)
   Guanosine [cytosol] + H+ [periplasm] -> Guanosine [periplasm] + H+ [cytosol]

85. H2O transport via diffusion (periplasm)
   H2O [periplasm] <-> H2O [cytosol]
   Genes: none (spontaneous)
   Rhea 29667, 29668; MetaNetX MNXR98641

86. Hydrogen transport diffusion (periplasm)
   Hydrogen [periplasm] <-> Hydrogen [cytosol]
   Genes: EHJ92337_1 (can also be spontaneous)
   MetaNetX MNXR100495

87. S 3 Hydroxyacetylthio acid transport diffusion C40   periplasm
   3 Hydroxy 4 acetylthiobutanoic acid [periplasm] <-> 3 Hydroxy 4 acetylthiobutanoic acid [cytosol]

88. Hexanoate transport via proton symport, reversible (periplasm)
   H+ [periplasm] + Hexanoate (n-C6:0) [periplasm] <-> H+ [cytosol] + Hexanoate (n-C6:0) [cytosol]
   Genes: EHJ92981_1
   MetaNetX MNXR100622

89. L-histidine transport via ABC system (periplasm), EC 3.6.3.21
   ATP [cytosol] + H2O [cytosol] + L-Histidine [periplasm] -> ADP [cytosol] + H+ [cytosol] + L-Histidine [cytosol] + Phosphate [cytosol]
   Genes: (EHJ92461_1 and EHJ92462_1) or (EHJ92461_1 and EHJ92462_1 and EHJ94511_1) or (EHJ92461_1 and EHJ94511_1 and EHJ94512_1) or (EHJ92461_1 and EHJ92462_1 and EHJ92464_1 and EHJ94511_1) or (EHJ94442_1 and EHJ94443_1 and EHJ94444_1 and EHJ94445_1) or (EHJ94088_1 and EHJ94089_1 and EHJ94090_1 and EHJ94091_1 and EHJ94093_1)
   Rhea 29891, 29892; MetaNetX MNXR100644

90. L-homoserineserine efflux via proton symport
   H+ [periplasm] + L-Homoserine [cytosol] -> H+ [cytosol] + L-Homoserine [periplasm]
   Rhea 29003, 29004; MetaNetX MNXR100676

91. Citrate transport via sodium symport  periplasm
   Isocitrate [periplasm] + Sodium [periplasm] -> Isocitrate [cytosol] + Sodium [cytosol]
   Genes: EHJ94406_1 and EHJ94475_1 and EHJ94476_1

92. Isocitrate transport periplasm
   Isocitrate [periplasm] -> Isocitrate [cytosol]
   Genes: EHJ94474_1 and EHJ94476_1
   MetaNetX MNXR100788

93. L-isoleucine transport via ABC system (periplasm)
   ATP [cytosol] + H2O [cytosol] + L-Isoleucine [periplasm] -> ADP [cytosol] + H+ [cytosol] + L-Isoleucine [cytosol] + Phosphate [cytosol]
   Genes: EHJ91145_1 or (EHJ91144_1 and EHJ91457_1) or (EHJ91145_1 and EHJ91460_1) or (EHJ91457_1 and EHJ91460_1) or (EHJ91458_1 and EHJ91460_1 and EHJ92565_1) or (EHJ91144_1 and EHJ91457_1 and EHJ91460_1 and EHJ94091_1) or (EHJ94442_1 and EHJ94443_1 and EHJ94444_1 and EHJ94445_1)
   Rhea 29819, 29820; MetaNetX MNXR100821

94. Indole transport via proton symport, irreversible (periplasm)
   H+ [cytosol] + Indole [cytosol] -> H+ [periplasm] + Indole [periplasm]
   Genes: EHJ93203_1 or (EHJ91152_1 and EHJ93204_1) or (EHJ92362_1 and EHJ93203_1) or (EHJ93202_1 and EHJ93203_1) or (EHJ91152_1 and EHJ92362_1 and EHJ93204_1)
   Rhea 29227, 29228; MetaNetX MNXR100835

95. Na+/myo-inositol symporter (periplasm)
   Myo-Inositol [periplasm] + Sodium [periplasm] -> Myo-Inositol [cytosol] + Sodium [cytosol]
   MetaNetX MNXR100840

96. L-leucine transport via ABC system (periplasm)
   ATP [cytosol] + H2O [cytosol] + L-Leucine [periplasm] -> ADP [cytosol] + H+ [cytosol] + L-Leucine [cytosol] + Phosphate [cytosol]
   Genes: EHJ91145_1 or (EHJ91144_1 and EHJ91457_1) or (EHJ91145_1 and EHJ91460_1) or (EHJ91457_1 and EHJ91460_1) or (EHJ91458_1 and EHJ91460_1 and EHJ92565_1) or (EHJ91144_1 and EHJ91457_1 and EHJ91460_1 and EHJ94091_1) or (EHJ94442_1 and EHJ94443_1 and EHJ94444_1 and EHJ94445_1) or (EHJ94088_1 and EHJ94089_1 and EHJ94090_1 and EHJ94091_1 and EHJ94093_1)
   Rhea 29807, 29808; MetaNetX MNXR101054

97. Maltohexaose transport via ABC system (periplasm)
   ATP [cytosol] + H2O [cytosol] + Maltohexaose [periplasm] -> ADP [cytosol] + H+ [cytosol] + Maltohexaose [cytosol] + Phosphate [cytosol]
   Genes: EHJ93214_1
   MetaNetX MNXR101353

98. Cytosine transport in via proton symport  periplasm
   5-Methylcytosine [periplasm] + H+ [periplasm] -> 5-Methylcytosine [cytosol] + H+ [cytosol]

99. Methanol reversible transport via diffusion (periplasm)
   Methanol [periplasm] <-> Methanol [cytosol]
   Genes: none (spontaneous)
   Rhea 34871, 34872; MetaNetX MNXR101464

100. D-methionine transport via ABC system (periplasm)
   ATP [cytosol] + H2O [cytosol] + D-Methionine [periplasm] -> ADP [cytosol] + H+ [cytosol] + D-Methionine [cytosol] + Phosphate [cytosol]
   Genes: EHJ91928_1 or (EHJ91928_1 and EHJ91930_1) or (EHJ91929_1 and EHJ93808_1)
   Rhea 29767, 29768; MetaNetX MNXR101472

101. L-methionine transport via ABC system (periplasm)
   ATP [cytosol] + H2O [cytosol] + L-Methionine [periplasm] -> ADP [cytosol] + H+ [cytosol] + L-Methionine [cytosol] + Phosphate [cytosol]
   Genes: EHJ91928_1 or (EHJ91928_1 and EHJ91930_1) or (EHJ91929_1 and EHJ93808_1) or (EHJ94442_1 and EHJ94443_1 and EHJ94444_1 and EHJ94445_1)
   Rhea 29779, 29780; MetaNetX MNXR101489

102. S-methylmethionine permease (periplasm)
   H+ [periplasm] + S-Methyl-L-methionine [periplasm] -> H+ [cytosol] + S-Methyl-L-methionine [cytosol]
   MetaNetX MNXR101658

103. Methanesulfonate transport via ABC system (periplasm)
   ATP [cytosol] + H2O [cytosol] + Methanesulfonate [periplasm] -> ADP [cytosol] + H+ [cytosol] + Methanesulfonate [cytosol] + Phosphate [cytosol]
   Genes: EHJ92495_1 or EHJ94469_1 or (EHJ92218_1 and EHJ94470_1) or (EHJ92495_1 and EHJ94470_1)
   MetaNetX MNXR101741

104. Passive diffusion
   M-Xylene [periplasm] <-> M-Xylene [cytosol]
   MetaNetX MNXR101794

105. Nicotinic acid uptake (periplasm)
   Nicotinate [periplasm] -> Nicotinate [cytosol]
   MetaNetX MNXR101808

106. Ammonia transport out via proton antiport
   H+ [periplasm] + Ammonium [cytosol] -> H+ [cytosol] + Ammonium [periplasm]
   Genes: EHJ91802_1

107. Nickel transport out via antiport (periplasm)
   H+ [periplasm] + Potassium [periplasm] + Nickel [cytosol] -> H+ [cytosol] + Potassium [cytosol] + Nickel [periplasm]
   Genes: EHJ91151_1 or EHJ91546_1 or EHJ92265_1 or (EHJ91151_1 and EHJ91546_1)
   MetaNetX MNXR101957

Subsystem: Transport, Inner Membrane